AGORA2 Bifidobacterium adolescentis DSM 20087: Peptide metabolism
Organism: Bifidobacterium adolescentis DSM 20087
18 reactions and 3 genes.

1. Hydrolysis of L-alanyl-L-aspartate (ALAASP1c), EC 3.4.11.23
   L-alanyl-L-aspartate + Water ⇌ L-alanine + L-aspartate  (cytosol)
   Genes: T509_RS00950 or T509_RS07200 or T509_RS03515 or T509_RS03515
   MetaNetX MNXR63966

2. Hydrolysis of L-alanyl-L-glutamine (ALAGLN1c), EC 3.4.11.23
   L-alanyl-L-glutamine + Water ⇌ L-alanine + L-glutamine  (cytosol)
   Genes: T509_RS00950 or T509_RS07200 or T509_RS03515 or T509_RS03515
   MetaNetX MNXR63967

3. Hydrolysis of L-alanyl-L-glutamate (ALAGLU1c), EC 3.4.11.23
   L-alanyl-L-glutamate + Water ⇌ L-alanine + L-glutamate  (cytosol)
   Genes: T509_RS00950 or T509_RS07200 or T509_RS03515 or T509_RS03515
   MetaNetX MNXR46338

4. Hydrolysis of L-alanylglycine (ALAGLY1c), EC 3.4.11.23
   L-alanylglycine + Water ⇌ L-alanine + Glycine  (cytosol)
   Genes: T509_RS00950 or T509_RS07200 or T509_RS03515 or T509_RS03515
   MetaNetX MNXR63968

5. Hydrolysis of L-alanyl-L-histidine (ALAHIS1c), EC 3.4.11.23
   L-alanyl-L-histidine + Water ⇌ L-alanine + L-histidine  (cytosol)
   Genes: T509_RS00950 or T509_RS07200 or T509_RS03515 or T509_RS03515
   MetaNetX MNXR63969

6. Hydrolysis of L-alanyl-L-leucine (ALALEU1c), EC 3.4.11.23
   L-alanyl-L-leucine + Water ⇌ L-alanine + L-leucine  (cytosol)
   Genes: T509_RS00950 or T509_RS07200 or T509_RS03515 or T509_RS03515
   MetaNetX MNXR14387

7. Hydrolysis of L-alanyl-L-threonine (ALATHR1c), EC 3.4.11.23
   L-alanyl-L-threonine + Water ⇌ L-alanine + L-threonine  (cytosol)
   Genes: T509_RS00950 or T509_RS07200 or T509_RS03515 or T509_RS03515
   MetaNetX MNXR80879

8. Hydrolysis of L-methionyl-L-alanine (METALA1c), EC 3.4.11.23
   Water + L-methionyl-L-alanine ⇌ L-alanine + L-methionine  (cytosol)
   Genes: T509_RS00950 or T509_RS07200 or T509_RS03515 or T509_RS03515
   MetaNetX MNXR80876

9. Hydrolysis of Glycyl-L-methionine (GLYMET1c), EC 3.4.11.23
   Glycyl-L-methionine + Water ⇌ Glycine + L-methionine  (cytosol)
   Genes: T509_RS00950 or T509_RS07200 or T509_RS03515 or T509_RS03515
   MetaNetX MNXR63965

10. Hydrolysis of Glycyl-L-asparagine (GLYASN1c), EC 3.4.11.23
   Glycyl-L-asparagine + Water ⇌ L-asparagine + Glycine  (cytosol)
   Genes: T509_RS00950 or T509_RS07200 or T509_RS03515 or T509_RS03515
   MetaNetX MNXR63971

11. Hydrolysis of Glycyl-L-aspartate (GLYASP1c), EC 3.4.11.23
   Glycyl-L-aspartate + Water ⇌ L-aspartate + Glycine  (cytosol)
   Genes: T509_RS00950 or T509_RS07200 or T509_RS03515 or T509_RS03515
   MetaNetX MNXR63975

12. Hydrolysis of Glycyl-L-glutamine (GLYGLN1c), EC 3.4.11.23
   Glycyl-L-glutamine + Water ⇌ L-glutamine + Glycine  (cytosol)
   Genes: T509_RS00950 or T509_RS07200 or T509_RS03515 or T509_RS03515
   MetaNetX MNXR63972

13. Hydrolysis of Glycyl-L-glutamate (GLYGLU1c), EC 3.4.11.23
   Glycyl-L-glutamate + Water ⇌ L-glutamate + Glycine  (cytosol)
   Genes: T509_RS00950 or T509_RS07200 or T509_RS03515 or T509_RS03515
   MetaNetX MNXR63973

14. Hydrolysis of Glycylleucine (GLYLEUHYDROc), EC 3.4.11.2
   Glycylleucine + Water ⇌ Glycine + L-leucine  (cytosol)
   Genes: T509_RS00950 or T509_RS07200 or T509_RS03515 or T509_RS03515
   MetaNetX MNXR100349

15. Hydrolysis of Glycylphenylalanine (GLYPHEHYc), EC 3.4.11.2
   Glycylphenylalanine + Water ⇌ Glycine + L-phenylalanine  (cytosol)
   Genes: T509_RS00950 or T509_RS07200 or T509_RS03515 or T509_RS03515
   MetaNetX MNXR100357

16. Hydrolysis of Prolylglycine (GLYPROPRO1c), EC 3.4.13.18
   Glycylproline + Water ⇌ Glycine + L-proline  (cytosol)
   Genes: T509_RS00950 or T509_RS07200 or T509_RS03515 or T509_RS03515
   MetaNetX MNXR100360

17. Hydrolysis of Glycyl-L-tyrosine (GLYTYR1c), EC 3.4.11.23
   Glycyl-L-tyrosine + Water ⇌ Glycine + L-tyrosine  (cytosol)
   Genes: T509_RS00950 or T509_RS07200 or T509_RS03515 or T509_RS03515
   MetaNetX MNXR29607

18. Gly-Cys aminopeptidase (AMPTASEGC)
   Gly-Cys + Water → L-cysteine + Glycine  (cytosol)
   Genes: T509_RS00950 or T509_RS07200 or T509_RS03515 or T509_RS03515
   MetaNetX MNXR29604

Genes: T509_RS00950, T509_RS07200, T509_RS03515